Degradation of aromatic compounds - Thermaerobacter sp. PB12/4term
KEGG pathway thep01220
Organism: Thermaerobacter sp. PB12/4term (Prokaryotes > Bacteria > Clostridia > Thermaerobacter)
The steps and any description are KEGG's general ones. This genome's genes are matched to them by orthology.
Class: Pathway map

Reactions:
- Catechol => 2-Hydroxymuconate semialdehyde. Catechol + Oxygen <=> 2-Hydroxymuconate semialdehyde (R00816, EC 1.13.11.2). Catalysed by catechol 2,3-dioxygenase: DYI95_001685.
- 4-Methylcatechol => 2-Hydroxy-5-methyl-cis,cis-muconic semialdehyde. 4-Methylcatechol + Oxygen <=> 2-Hydroxy-5-methyl-cis,cis-muconic semialdehyde (R05295, EC 1.13.11.2). Catalysed by catechol 2,3-dioxygenase: DYI95_001685.
- trans-Cinnamate => cis-3-(3-Carboxyethenyl)-3,5-cyclohexadiene-1,2-diol. trans-Cinnamate + Oxygen + NADH + H+ <=> cis-3-(3-Carboxyethenyl)-3,5-cyclohexadiene-1,2-diol + NAD+ (R06783, EC 1.14.12.19). Catalysed by 3-phenylpropionate/trans-cinnamate dioxygenase ferredoxin component: DYI95_010140.
- 2,3-Dihydroxytoluene => 2-Hydroxy-6-keto-2,4-heptadienoate. 2,3-Dihydroxytoluene + Oxygen <=> 2-Hydroxy-6-keto-2,4-heptadienoate (R04089, EC 1.13.11.2). Catalysed by catechol 2,3-dioxygenase: DYI95_001685.
- 3-Vinylcatechol => 2-Hydroxy-6-oxoocta-2,4,7-trienoate. 3-Vinylcatechol + Oxygen <=> 2-Hydroxy-6-oxoocta-2,4,7-trienoate (R05404, EC 1.13.11.2). Catalysed by catechol 2,3-dioxygenase: DYI95_001685.
- Phenylpropanoate => cis-3-(Carboxy-ethyl)-3,5-cyclo-hexadiene-1,2-diol. Phenylpropanoate + Oxygen + NADH + H+ <=> cis-3-(Carboxy-ethyl)-3,5-cyclo-hexadiene-1,2-diol + NAD+ (R06782, EC 1.14.12.19). Catalysed by 3-phenylpropionate/trans-cinnamate dioxygenase ferredoxin component: DYI95_010140.
- 1-Hydroxymethylnaphthalene => 1-Naphthaldehyde. 1-Hydroxymethylnaphthalene + NAD+ <=> 1-Naphthaldehyde + NADH + H+ (R06917, EC 1.1.1.1). Catalysed by alcohol dehydrogenase, propanol-preferring: DYI95_010595.
- (2-Naphthyl)methanol => 2-Naphthaldehyde. (2-Naphthyl)methanol + NAD+ <=> 2-Naphthaldehyde + NADH + H+ (R06927, EC 1.1.1.1). Catalysed by alcohol dehydrogenase, propanol-preferring: DYI95_010595.
